One subsystem of Lactobacillus equi DSM 15833 = JCM 10991 (Tjmoutinho/Lactobacillus), a genome-scale metabolic model of Ligilactobacillus equi DSM 15833 = JCM 10991: 3 reactions and 3 genes.
The model file names no subsystems; reactions are grouped by the subsystem or pathway that their identifiers have in BiGG, VMH, KEGG or MetaCyc, so a group may be only a fragment of its pathway.

1. Shikimate:NADP+ 3-oxidoreductase, EC 1.1.1.25, 1.1.1.282
   NADP + Shikimate <=> NADPH + H+ + 3-Dehydroshikimate  (cytosol)
   Genes: 1423740_._3_._peg_._323

2. L-arogenate:2-oxoglutarate aminotransferase, EC 2.6.1.57, 2.6.1.78
   Oxaloacetate + Pretyrosine <=> L-Aspartate + Prephenate  (cytosol)
   Genes: 1423740_._3_._peg_._1406

3. 3-Dehydroquinate hydro-lyase, EC 4.2.1.10
   5-Dehydroquinate => H2O + 3-Dehydroshikimate  (cytosol)
   Genes: 1423740_._3_._peg_._322

Genes: 1423740_._3_._peg_._323, 1423740_._3_._peg_._1406, 1423740_._3_._peg_._322

Subsystem: Phenylalanine, tyrosine and tryptophan biosynthesis